89014.75 (emmamglass/ProbioticsAndWomensHealth): genome-scale metabolic model of Blautia luti
File 89014.75.sbml in the GitHub repository emmamglass/ProbioticsAndWomensHealth.

The model has 1082 reactions, 1158 metabolites and 1029 genes. Metabolites by compartment: cytosol 1108, extracellular 50.
The model file names no subsystems; reactions are grouped by the subsystem or pathway that their identifiers have in BiGG, VMH, KEGG or MetaCyc, so a group may be only a fragment of its pathway.

Subsystems (reactions, genes):
- Reactions with no subsystem: 98, 167
- Purine metabolism: 79, 115
- Pyrimidine metabolism: 56, 57
- Exchange and demand reactions: 51, 0
- Transport: 45, 0
- Porphyrin and chlorophyll metabolism: 42, 53
- Fatty acid biosynthesis: 35, 19
- Glycolysis / Gluconeogenesis: 26, 43
- Arginine and proline metabolism: 26, 30
- Cysteine and methionine metabolism: 26, 29
- Phenylalanine, tyrosine and tryptophan biosynthesis: 22, 32
- Glycine, serine and threonine metabolism: 21, 29
- Galactose metabolism: 21, 28
- Fructose and mannose metabolism: 18, 29
- Valine, leucine and isoleucine biosynthesis: 17, 15
- Amino sugar and nucleotide sugar metabolism: 17, 23
- Starch and sucrose metabolism: 17, 36
- Ubiquinone and other terpenoid-quinone biosynthesis: 17, 19
- Pentose and glucuronate interconversions: 16, 19
- Glycerophospholipid metabolism: 16, 25
- Pentose phosphate pathway: 16, 27
- One carbon pool by folate: 16, 14
- Alanine, aspartate and glutamate metabolism: 15, 24
- Lysine biosynthesis: 14, 27
- Nicotinate and nicotinamide metabolism: 14, 19
- Pantothenate and CoA biosynthesis: 12, 16
- Histidine metabolism: 12, 13
- Terpenoid backbone biosynthesis: 12, 13
- Folate biosynthesis: 12, 13
- Biosynthesis of unsaturated fatty acids: 11, 5
- Riboflavin metabolism: 10, 13
- Chlorocyclohexane and chlorobenzene degradation: 10, 5
- Methane metabolism: 9, 15
- Thiamine metabolism: 9, 9
- Glycerolipid metabolism: 9, 17
- Pyruvate metabolism: 9, 22
- Chloroalkane and chloroalkene degradation: 8, 13
- Phenylalanine metabolism: 8, 17
- Citrate cycle (TCA cycle): 8, 13
- Glutathione metabolism: 8, 7
- Tryptophan metabolism: 8, 8
- Glyoxylate and dicarboxylate metabolism: 7, 14
- Selenocompound metabolism: 7, 26
- Drug metabolism - other enzymes: 7, 8
- Streptomycin biosynthesis: 7, 19
- Propanoate metabolism: 7, 11
- Sulfur metabolism: 6, 14
- Peptidoglycan biosynthesis: 6, 12
- Aminobenzoate degradation: 6, 10
- Vitamin B6 metabolism: 6, 6
- Glucosinolate biosynthesis: 6, 2
- Nitrogen metabolism: 5, 19
- Benzoate degradation: 5, 6
- Valine, leucine and isoleucine degradation: 5, 3
- Biotin metabolism: 4, 7
- Sphingolipid metabolism: 4, 9
- Phenylpropanoid biosynthesis: 4, 9
- Inositol phosphate metabolism: 4, 4
- Primary bile acid biosynthesis: 4, 3
- D-Alanine metabolism: 3, 5
- Carbon fixation in photosynthetic organisms: 3, 4
- Cyanoamino acid metabolism: 3, 8
- Taurine and hypotaurine metabolism: 3, 5
- Ascorbate and aldarate metabolism: 3, 3
- Drug metabolism - cytochrome P450: 3, 1
- Tyrosine metabolism: 3, 4
- D-Glutamine and D-glutamate metabolism: 3, 4
- Lipopolysaccharide biosynthesis: 3, 3
- Aminoacyl-tRNA biosynthesis: 2, 3
- molybdenum cofactor biosynthesis: 2, 7
- Xylene degradation: 2, 2
- Fluorobenzoate degradation: 2, 1
- Toluene degradation: 2, 1
- Metabolism of xenobiotics by cytochrome P450: 2, 2
- Naphthalene degradation: 2, 3
- Fatty Acid Degradation: 2, 4
- beta-Alanine metabolism: 2, 2
- Butirosin and neomycin biosynthesis: 2, 5
- Phosphonate and phosphinate metabolism: 2, 2
- Butanoate metabolism: 2, 2
- Limonene and pinene degradation: 2, 4
- Caprolactam degradation: 2, 4
- Styrene degradation: 2, 3
- Arachidonic acid metabolism: 2, 1
- Steroid hormone biosynthesis: 1, 1
- glycerol degradation V: 1, 3
- Glycosphingolipid biosynthesis - ganglio series: 1, 1
- superpathway of (Kdo)2-lipid A biosynthesis: 1, 1
- Retinol metabolism: 1, 1
- Ether lipid metabolism: 1, 1
- Fatty acid elongation: 1, 1
- superpathway of seleno-compound metabolism: 1, 1
- N-Glycan biosynthesis: 1, 3
- Carbon fixation pathways in prokaryotes: 1, 2
- lactose degradation II: 1, 4
- citrate lyase activation: 1, 1
- Steroid degradation: 1, 1
- Biosynthesis of type II polyketide products: 1, 1
- Lipoic acid metabolism: 1, 1
- Biosynthesis of ansamycins: 1, 2
- S-methyl-5'-thioadenosine degradation III: 1, 1
- Polycyclic aromatic hydrocarbon degradation: 1, 1
- nylon-6 oligomer degradation: 1, 1
- trehalose degradation I (low osmolarity): 1, 1
- Lysine degradation: 1, 1
- dTDP-3-acetamido-alpha-D-fucose biosynthesis: 1, 1
- L-methionine biosynthesis IV (archaea): 1, 0
- iron reduction and absorption: 1, 0
- L-lysine biosynthesis I: 1, 0
- L-proline biosynthesis II (from arginine): 1, 0
- nitrogen fixation I (ferredoxin): 1, 0

Biomass reaction Biomass Reaction: 0.4 Protein biosynthesis + 0.15 RNA transcription + 0.05 DNA replication + 0.05 Lipid + 0.2 Cofactor Pool + 20 H2O + 20 ATP => Biomass + 20 ADP + 20 Phosphate